One subsystem of KBase model GCF_001051995.2, a genome-scale metabolic model of Thauera humireducens: 7 reactions and 5 genes.
The model file names no subsystems; reactions are grouped by the subsystem or pathway that their identifiers have in BiGG, VMH, KEGG or MetaCyc, so a group may be only a fragment of its pathway.

- NADP + 5-Methyltetrahydrofolate ⇌ NADPH + H+ + 5-10-Methylenetetrahydrofolate in the cytosol. 5-methyltetrahydrofolate:NADP+ oxidoreductase (EC 1.5.1.20), encoded by AC731_RS13430. KEGG R01224.
- NADP + 5-10-Methylenetetrahydrofolate ⇌ NADPH + 5-10-Methenyltetrahydrofolate in the cytosol. 5,10-methylenetetrahydrofolate:NADP+ oxidoreductase (EC 1.5.1.5), encoded by AC731_RS01395. KEGG R01220.
- H2O + 5-10-Methenyltetrahydrofolate ⇌ H+ + 10-Formyltetrahydrofolate in the cytosol. 5,10-Methenyltetrahydrofolate 5-hydrolase(decyclizing) (EC 3.5.4.9), encoded by AC731_RS01395. KEGG R01655.
- NAD + 5-Methyltetrahydrofolate ⇌ NADH + H+ + 5-10-Methylenetetrahydrofolate in the cytosol. 5-methyltetrahydrofolate:NAD+ oxidoreductase (EC 1.5.1.20), encoded by AC731_RS13430. KEGG R07168.
- ATP + 5-Formyltetrahydrofolate → ADP + Phosphate + 5-10-Methenyltetrahydrofolate in the cytosol. 5-Formyltetrahydrofolate cyclo-ligase (ADP-forming) (EC 6.3.3.2), encoded by AC731_RS16605. KEGG R02301.
- NADP + Tetrahydrofolate ⇌ NADPH + H+ + Dihydrofolate in the cytosol. 5,6,7,8-Tetrahydrofolate:NADP+ oxidoreductase (EC 1.5.1.3), encoded by AC731_RS16565 or AC731_RS10535. KEGG R00939.
- NADP + Dihydrofolate ⇌ NADPH + H+ + Folate in the cytosol. Dihydrofolate:NADP+ oxidoreductase (EC 1.5.1.3), encoded by AC731_RS16565 or AC731_RS10535. KEGG R02236.

Subsystem: One carbon pool by folate